One subsystem of SRR9275060.asm1 (Gibbons-Lab/2021_microbiome_course_data), a genome-scale metabolic model of an organism or community that the file does not name: 11 reactions and 10 genes.
The model file names no subsystems; reactions are grouped by the subsystem or pathway that their identifiers have in BiGG, VMH, KEGG or MetaCyc, so a group may be only a fragment of its pathway.

1. Dihydroxy acid dehydratase  2 3 dihydroxy 3 methylpentanoate
   (R)-2,3-Dihydroxy-3-methylpentanoate -> R 2 Oxo 3 methylpentanoate + H2O  (cytosol)
   Genes: k141_188_93

2. Isoleucine dehydrogenase, EC 1.4.1.20, 1.4.1.9
   H2O + L-Isoleucine + NAD+ <-> R 2 Oxo 3 methylpentanoate + H+ + NADH + Ammonium  (cytosol)

3. Imidazole glycerol 3 phosphate synthase, EC 2.4.2.-, 4.1.3.-
   L-Glutamine + 5-[(5-phospho-1-deoxyribulos-1-ylamino)methylideneamino]-1-(5-phosphoribosyl)imidazole-4-carboxamide -> 5-Amino-1-(5-Phospho-D-ribosyl)imidazole-4-carboxamide + D-erythro-1-(Imidazol-4-yl)glycerol 3-phosphate + L-Glutamate + H+  (cytosol)
   Genes: k141_143_10 or (k141_143_10 and k141_143_8)

4. Imidazoleglycerol phosphate dehydratase, EC 4.2.1.19
   D-erythro-1-(Imidazol-4-yl)glycerol 3-phosphate -> H2O + 3-(Imidazol-4-yl)-2-oxopropyl phosphate  (cytosol)
   Genes: k141_93_24

5. Histidinol phosphate transaminase, EC 2.6.1.9
   L-Glutamate + 3-(Imidazol-4-yl)-2-oxopropyl phosphate <-> 2-Oxoglutarate + L-Histidinol phosphate  (cytosol)
   Genes: k141_93_23

6. Ornithine transaminase, EC 2.6.1.13
   2-Oxoglutarate + L Ornithine -> L-Glutamate 5-semialdehyde + L-Glutamate  (cytosol)
   Genes: k141_157_19

7. Ornithine transacetylase, EC 2.3.1.35
   N2-Acetyl-L-ornithine + L-Glutamate <-> N-Acetyl-L-glutamate + L Ornithine  (cytosol)

8. Imidazolonepropionase, EC 3.5.2.7
   4-Imidazolone-5-propanoate + H2O -> N-Formimidoyl-L-glutamate  (cytosol)
   Genes: k141_127_4

9. Phosphoribosyl AMP cyclohydrolase, EC 3.5.4.19
   H2O + 1-(5-Phosphoribosyl)-AMP -> 1-(5-Phosphoribosyl)-5-[(5-phosphoribosylamino)methylideneamino]imidazole-4-carboxamide  (cytosol)
   Genes: k141_143_11

10. Tryptophanase  L cysteine, EC 4.4.1.1, 4.4.1.28, 4.4.1.8
   L-Cysteine + H2O -> Hydrogen sulfide + Ammonium + Pyruvate  (cytosol)
   Genes: k141_186_19

11. 2 keto 4 methylthiobutyrate transamination
   2-keto-4-methylthiobutyrate + L-Aspartate -> L-Methionine + Oxaloacetate  (cytosol)
   Genes: k141_0_49

Genes: k141_188_93, k141_93_23, k141_143_10, k141_143_8, k141_93_24, k141_127_4, k141_157_19, k141_143_11, k141_186_19, k141_0_49

Subsystem: Amino acids and related molecules